Pantothenate and CoA biosynthesis in Gardnerella vaginalis
Subsystem of 2702.423 (emmamglass/bacterialvaginosis_interactions), a genome-scale metabolic model of Gardnerella vaginalis. It holds 9 reactions and 6 genes.
The model file names no subsystems; reactions are grouped by the subsystem or pathway that their identifiers have in BiGG, VMH, KEGG or MetaCyc, so a group may be only a fragment of its pathway.
Gene identifiers with a prefix, such as gvg:HMPREF0421_20896, appear to be sequence matches in KEGG and can belong to other species.

- 2 Pyruvate + H+ => ALCTT + CO2 in the cytosol. Acetolactate Synthase (EC 2.2.1.6), encoded by gvg:HMPREF0421_20896.
- apo-ACP + CoA <=> Adenosine 3-5-bisphosphate + ACP in the cytosol. CoA:apo-[acyl-carrier-protein] pantetheinephosphotransferase (EC 2.7.8.-, 2.7.8.7), encoded by gvg:HMPREF0421_21225.
- Pantetheine + ATP <=> Phosphopantetheine + ADP + H+ in the cytosol. ATP:pantothenate 4'-phosphotransferase (EC 2.7.1.33, 2.7.1.34), encoded by gvg:HMPREF0421_20922.
- Phosphopantetheine + ATP => Dephospho-CoA + PPi in the cytosol. Pantetheine-Phosphate Adenylyltransferase (EC 2.7.7.3), encoded by gvh:HMPREF9231_0402.
- ATP + Dephospho-CoA => ADP + CoA + H+ in the cytosol. Dephospho-Coa Kinase (EC 2.7.1.24), encoded by gvg:HMPREF0421_20978.
- N-Pantothenoylcysteine + ATP <=> (R)-4'-Phosphopantothenoyl-L-cysteine + ADP + H+ in the cytosol. ATP:pantothenate 4'-phosphotransferase (EC 2.7.1.33), encoded by gvg:HMPREF0421_20922.
- Pantoate + NADP <=> 2-Dehydropantoate + NADPH + H+ in the cytosol. (R)-Pantoate:NADP+ 2-oxidoreductase (EC 1.1.1.169), encoded by gvg:HMPREF0421_20203.
- H2O + Pantetheine <=> PAN + Cysteamine in the cytosol. (R)-pantetheine amidohydrolase (EC 3.5.1.92), no gene assigned.
- PAN + ATP <=> 4-phosphopantothenate + ADP + H+ in the cytosol. ATP:pantothenate 4'-phosphotransferase (EC 2.7.1.33), encoded by gvg:HMPREF0421_20922.